Aminosugar metabolism in Caldibacillus thermoamylovorans
Subsystem of Bacillus_thermoamylovorans (opencobra/cobratoolbox), a genome-scale metabolic model of Caldibacillus thermoamylovorans. It holds 14 reactions and 17 genes.

1. Hexosaminidase (AHEXASE3), EC 3.2.1.52
   H2O + N,N-diacetylchitobiose ⇌ 2 N-acetyl-D-glucosamine  (cytosol)
   Genes: g.239847.CDS.2295

2. N-acetylglucosamine kinase (ACGAMK), EC 2.7.1.59
   ATP + N-acetyl-D-glucosamine → H+ + ADP + N-acetyl-D-glucosamine 6-phosphate(2-)  (cytosol)

3. phosphoacetylglucosamine mutase (ACGAMPM), EC 5.4.2.3
   N-acetyl-D-glucosamine 6-phosphate(2-) ⇌ N-Acetyl-D-glucosamine 1-phosphate  (cytosol)
   Genes: g.239847.CDS.2817

4. UDP-N-acetylglucosamine diphosphorylase (UAGDP), EC 2.7.7.23
   H+ + N-Acetyl-D-glucosamine 1-phosphate + UTP → Diphosphate + UDP-N-acetyl-alpha-D-glucosamine(2-)  (cytosol)
   Genes: g.239847.CDS.32 and g.239847.CDS.32

5. UDP-N-acetylglucosamine 2-epimerase (UAG2E), EC 5.1.3.14
   UDP-N-acetyl-alpha-D-glucosamine(2-) ⇌ UDP-N-acetyl-D-mannosamine  (cytosol)
   Genes: g.239847.CDS.3343 or g.239847.CDS.3498 or g.239847.CDS.1549

6. beta-1,4-N-acetylmannosaminyltransferase (UACMAMAT)
   Undecaprenyl diphospho N-acetyl-glucosamine + UDP-N-acetyl-D-mannosamine ⇌ H+ + UDP + N-Acetyl-beta-D-mannosaminyl-1,4-N-acetyl-D- glucosaminyldiphosphoundecaprenol  (cytosol)
   Genes: unknown gene

7. UDP-N-acetyl-D-glucosamine 2-epimerase (Hydrolysis) (UAG2EMA), EC 3.2.1.183, 5.1.3.14, 5.1.3.7
   H2O + UDP-N-acetyl-alpha-D-glucosamine(2-) ⇌ H+ + UDP + N-acetyl-D-mannosamine  (cytosol)
   Genes: g.239847.CDS.1549 or g.239847.CDS.3498 or g.239847.CDS.3343

8. UDP-N-acetylglucosamine 4-epimerase (UAG4E), EC 5.1.3.2, 5.1.3.7
   UDP-N-acetyl-alpha-D-glucosamine(2-) ⇌ UDP-N-acetyl-D-galactosamine(2-)  (cytosol)
   Genes: g.239847.CDS.1134 or g.239847.CDS.660

9. UDP-N-acetylglucosamine 1-carboxyvinyltransferase (EC 2.5.1.7) (UAGCVT_r)
   UDP-N-acetyl-alpha-D-glucosamine(2-) + Phosphoenolpyruvate ⇌ phosphate + UDP-N-acetyl-3-O-(1-carboxyvinyl)-D-glucosamine  (cytosol)
   Genes: g.239847.CDS.3368 or g.239847.CDS.3582

10. N-acetylglucosamine-6-phosphate deacetylase (AGDC), EC 3.5.1.25
   H2O + N-acetyl-D-glucosamine 6-phosphate(2-) → acetate + D-Glucosamine 6-phosphate  (cytosol)
   Genes: g.239847.CDS.3344

11. glucosamine-6-phosphate deaminase (G6PDA), EC 3.5.99.6
   H2O + D-Glucosamine 6-phosphate → Ammonium + D-Fructose 6-phosphate  (cytosol)
   Genes: g.239847.CDS.3161 or g.239847.CDS.287

12. glutamine-fructose-6-phosphate transaminase (GF6PTA), EC 2.6.1.16
   D-Fructose 6-phosphate + L-glutamine → L-glutamate(1-) + D-Glucosamine 6-phosphate  (cytosol)
   Genes: g.239847.CDS.267

13. N-acetylmannosamine 6-phosphate epimerase (AMANAPEr), EC 5.1.3.9
   N-acetyl-D-mannosamine 6-phosphate(2-) ⇌ N-acetyl-D-glucosamine 6-phosphate(2-)  (cytosol)
   Genes: g.239847.CDS.3512 or g.239847.CDS.3273

14. UDPgalactopyranose mutase (UDPGALM), EC 5.4.99.9
   UDP-D-galactose(2-) → UDP-D-galacto-1,4-furanose  (cytosol)
   Genes: g.239847.CDS.411